A KEGG organism pathway
Organism: Neisseria meningitidis 053442 (serogroup C) (Prokaryotes > Bacteria > Betaproteobacteria > Neisseria)
Genes are placed on KEGG's reference pathway by orthology. The organism may not use every step.

## Reactions
1D-myo-Inositol 3-phosphate => myo-Inositol. 1D-myo-Inositol 3-phosphate + H2O <=> myo-Inositol + Orthophosphate (R01187, EC 3.1.3.25). Catalysed by myo-inositol-1(or 4)-monophosphatase: NMCC_0294, NMCC_1259.
Inositol 1-phosphate => myo-Inositol. Inositol 1-phosphate + H2O <=> myo-Inositol + Orthophosphate (R01185, EC 3.1.3.25). Catalysed by myo-inositol-1(or 4)-monophosphatase: NMCC_0294, NMCC_1259.
Glycerone phosphate => D-Glyceraldehyde 3-phosphate. D-Glyceraldehyde 3-phosphate <=> Glycerone phosphate (R01015, EC 5.3.1.1). Catalysed by triosephosphate isomerase (TIM): tpi (NMCC_0334).
myo-Inositol 4-phosphate => myo-Inositol. myo-Inositol 4-phosphate + H2O <=> myo-Inositol + Orthophosphate (R01186, EC 3.1.3.25). Catalysed by myo-inositol-1(or 4)-monophosphatase: NMCC_0294, NMCC_1259.

Name of this pathway: Inositol phosphate metabolism - Neisseria meningitidis 053442 (serogroup C)
KEGG pathway nmn00562
Class: Metabolism > Carbohydrate metabolism
